One subsystem of AGORA2 Enterococcus faecalis D6, a genome-scale metabolic model of Enterococcus faecalis D6, version 2.01: 9 reactions and 15 genes.

reaction | equation | compartment | EC | gene rule | PMID
2-Hydroxybutyrate:NAD+ Oxidoreductase | 2-Hydroxybutyrate + Nicotinamide adenine dinucleotide ⇌ 2-Oxobutanoate + proton + Nicotinamide adenine dinucleotide - reduced | cytosol | 1.1.1.27 | WP_002358635.1 or EFLG_RS16720 or EFLG_RS06525 or WP_002356251.1 | -
2-Oxobutanoate formate lyase | 2-Oxobutanoate + Coenzyme A → Formate + Propanoyl-CoA | cytosol | 2.3.1.54 | EFLG_RS10065 | -
Phosphate acetyltransferase | hydrogenphosphate + Propanoyl-CoA → Coenzyme A + Propanoyl phosphate | cytosol | 2.3.1.8 | WP_002355836.1 or EFLG_RS07975 | -
Propionate kinase | ADP + Propanoyl phosphate ⇌ ATP + Propionate | cytosol | 2.7.2.1 | EFLG_RS12540 or WP_002357064.1 | -
S 2 Methyl 3 oxopropanoyl CoA pyruvate carboxyltransferase | (S)-methylmalonyl-CoA(5-) + Pyruvate ⇌ Oxaloacetate + Propanoyl-CoA | cytosol | - | EFLG_RS11615 or WP_002357411.1 | -
Malonyl CoA pyruvate carboxytransferase | Malonyl-CoA + Pyruvate ⇌ Acetyl-CoA + Oxaloacetate | cytosol | - | EFLG_RS11615 or WP_002357411.1 | -
Acetoacetyl Coenzyme A:Acetate Coa-Transferase | Acetoacetate + ATP + Coenzyme A → Acetoacetyl-CoA + AMP + Diphosphate | cytosol | 6.2.1.16 | unknown gene and EFLG_RS05590 | -
ATP:branched-chain-fatty-acid 1-phosphotransferase | ATP + proton + Isobutyrate, 2-Methylpropanoate ⇌ 2-Methylpropanoyl phosphate + ADP | cytosol | - | WP_002385384.1 | -
3-Oxopropanoate:NADP+ oxidoreductase (decarboxylating, CoA-acetylating) | Coenzyme A + 3-oxopropanoate + Nicotinamide adenine dinucleotide phosphate ⇌ proton + Malonyl-CoA + Nicotinamide adenine dinucleotide phosphate - reduced | cytosol | - | EFLG_RS09255 or WP_002381968.1 | -

Subsystem: Propanoate metabolism